# Degradation of aromatic compounds - Bartonella grahamii
KEGG pathway bgr01220
Organism: Bartonella grahamii (Prokaryotes > Bacteria > Alphaproteobacteria > Bartonella)
Projected from a reference pathway through KEGG orthologs, so not all of it need apply to this organism.
Class: Pathway map

[Reactions]
2-Hydroxymuconate <=> gamma-Oxalocrotonate (R03966, EC 5.3.2.6). Catalysed by 4-oxalocrotonate tautomerase: Bgr_16230.
2-Hydroxy-5-methyl-cis,cis-muconate <=> 2-Oxo-5-methyl-cis-muconate (R05389, EC 5.3.2.6). Catalysed by 4-oxalocrotonate tautomerase: Bgr_16230.
